# Biosynthesis of secondary metabolites - Alistipes indistinctus (part 1 of 2)
KEGG pathway ait01110
Organism: Alistipes indistinctus (Prokaryotes > Bacteria > Bacteroidota > Alistipes)
Projected from a reference pathway through KEGG orthologs, so not all of it need apply to this organism.
Class: Pathway map

Valine/isoleucine biosynthesis, pyruvate => valine / 2-oxobutanoate => isoleucine (module M00019, complete in this genome):
1. Pyruvate <=> (S)-2-Acetolactate. (S)-2-Acetolactate + CO2 <=> 2 Pyruvate (R00226, EC 2.2.1.6). Catalysed by acetolactate synthase I/II/III large subunit: ilvB (AI2BBH_16240); acetolactate synthase I/III small subunit: AI2BBH_16230.
2. (S)-2-Acetolactate <=> 3-Hydroxy-3-methyl-2-oxobutanoic acid (R05071, EC 1.1.1.86). Catalysed by ketol-acid reductoisomerase: AI2BBH_16220.
3. 3-Hydroxy-3-methyl-2-oxobutanoic acid <=> (R)-2,3-Dihydroxy-3-methylbutanoate. (R)-2,3-Dihydroxy-3-methylbutanoate + NADP+ <=> 3-Hydroxy-3-methyl-2-oxobutanoic acid + NADPH + H+ (R04440, EC 1.1.1.86). Catalysed by ketol-acid reductoisomerase: AI2BBH_16220.
- Alternative to steps 2-3: (S)-2-Acetolactate => (R)-2,3-Dihydroxy-3-methylbutanoate. (R)-2,3-Dihydroxy-3-methylbutanoate + NADP+ <=> (S)-2-Acetolactate + NADPH + H+ (R04439, EC 1.1.1.86). Catalysed by ketol-acid reductoisomerase: AI2BBH_16220.
4. (R)-2,3-Dihydroxy-3-methylbutanoate <=> 3-Methyl-2-oxobutanoic acid. (R)-2,3-Dihydroxy-3-methylbutanoate <=> 3-Methyl-2-oxobutanoic acid + H2O (R04441, EC 4.2.1.9). Catalysed by dihydroxy-acid dehydratase: ilvD (AI2BBH_16250).
5. 3-Methyl-2-oxobutanoic acid <=> L-Valine. L-Valine + 2-Oxoglutarate <=> 3-Methyl-2-oxobutanoic acid + L-Glutamate (R01214, EC 2.6.1.42). Catalysed by branched-chain amino acid aminotransferase: AI2BBH_08170.
6. New starting compound: 2-Oxobutanoate <=> (S)-2-Aceto-2-hydroxybutanoate. Pyruvate + 2-Oxobutanoate <=> (S)-2-Aceto-2-hydroxybutanoate + CO2 (R08648, EC 2.2.1.6). Catalysed by acetolactate synthase I/II/III large subunit: ilvB; acetolactate synthase I/III small subunit: AI2BBH_16230.
7. (S)-2-Aceto-2-hydroxybutanoate <=> (R)-3-Hydroxy-3-methyl-2-oxopentanoate (R05069, EC 1.1.1.86). Catalysed by ketol-acid reductoisomerase: AI2BBH_16220.
8. (R)-3-Hydroxy-3-methyl-2-oxopentanoate <=> (R)-2,3-Dihydroxy-3-methylpentanoate. (R)-2,3-Dihydroxy-3-methylpentanoate + NADP+ <=> (R)-3-Hydroxy-3-methyl-2-oxopentanoate + NADPH + H+ (R05068, EC 1.1.1.86). Catalysed by ketol-acid reductoisomerase: AI2BBH_16220.
9. (R)-2,3-Dihydroxy-3-methylpentanoate <=> (S)-3-Methyl-2-oxopentanoic acid. (R)-2,3-Dihydroxy-3-methylpentanoate <=> (S)-3-Methyl-2-oxopentanoic acid + H2O (R05070, EC 4.2.1.9). Catalysed by dihydroxy-acid dehydratase: ilvD.
10. (S)-3-Methyl-2-oxopentanoic acid <=> L-Isoleucine. L-Isoleucine + 2-Oxoglutarate <=> (S)-3-Methyl-2-oxopentanoic acid + L-Glutamate (R02199, EC 2.6.1.42). Catalysed by branched-chain amino acid aminotransferase: AI2BBH_08170.

Histidine biosynthesis, PRPP => histidine (module M00026, complete in this genome):
1. 5-Phospho-alpha-D-ribose 1-diphosphate <=> 1-(5-Phospho-D-ribosyl)-ATP. 1-(5-Phospho-D-ribosyl)-ATP + Diphosphate <=> ATP + 5-Phospho-alpha-D-ribose 1-diphosphate (R01071, EC 2.4.2.17). Catalysed by ATP phosphoribosyltransferase: hisG (AI2BBH_03570).
2. 1-(5-Phospho-D-ribosyl)-ATP <=> Phosphoribosyl-AMP. 1-(5-Phospho-D-ribosyl)-ATP + H2O <=> Phosphoribosyl-AMP + Diphosphate (R04035, EC 3.6.1.31). Catalysed by phosphoribosyl-AMP cyclohydrolase / phosphoribosyl-ATP pyrophosphohydrolase: hisI (AI2BBH_03640).
3. Phosphoribosyl-AMP <=> 5-(5-Phospho-D-ribosylaminoformimino)-1-(5-phosphoribosyl)-imidazole-4-carboxamide. Phosphoribosyl-AMP + H2O <=> 5-(5-Phospho-D-ribosylaminoformimino)-1-(5-phosphoribosyl)-imidazole-4-carboxamide (R04037, EC 3.5.4.19). Catalysed by phosphoribosyl-AMP cyclohydrolase / phosphoribosyl-ATP pyrophosphohydrolase: hisI.
4. 5-(5-Phospho-D-ribosylaminoformimino)-1-(5-phosphoribosyl)-imidazole-4-carboxamide <=> N-(5'-Phospho-D-1'-ribulosylformimino)-5-amino-1-(5''-phospho-D-ribosyl)-4-imidazolecarboxamide (R04640, EC 5.3.1.16). Catalysed by phosphoribosylformimino-5-aminoimidazole carboxamide ribotide isomerase: hisA (AI2BBH_03620).
5. N-(5'-Phospho-D-1'-ribulosylformimino)-5-amino-1-(5''-phospho-D-ribosyl)-4-imidazolecarboxamide <=> D-erythro-1-(Imidazol-4-yl)glycerol 3-phosphate. N-(5'-Phospho-D-1'-ribulosylformimino)-5-amino-1-(5''-phospho-D-ribosyl)-4-imidazolecarboxamide + L-Glutamine <=> D-erythro-1-(Imidazol-4-yl)glycerol 3-phosphate + 1-(5'-Phosphoribosyl)-5-amino-4-imidazolecarboxamide + L-Glutamate (R04558, EC 4.3.2.10). Catalysed by imidazole glycerol-phosphate synthase subunit HisF: hisF (AI2BBH_03630); imidazole glycerol-phosphate synthase subunit HisH: hisH (AI2BBH_03610).
6. D-erythro-1-(Imidazol-4-yl)glycerol 3-phosphate <=> 3-(Imidazol-4-yl)-2-oxopropyl phosphate. D-erythro-1-(Imidazol-4-yl)glycerol 3-phosphate <=> 3-(Imidazol-4-yl)-2-oxopropyl phosphate + H2O (R03457, EC 4.2.1.19). Catalysed by imidazoleglycerol-phosphate dehydratase / histidinol-phosphatase: hisB (AI2BBH_03600).
7. 3-(Imidazol-4-yl)-2-oxopropyl phosphate <=> L-Histidinol phosphate. L-Histidinol phosphate + 2-Oxoglutarate <=> 3-(Imidazol-4-yl)-2-oxopropyl phosphate + L-Glutamate (R03243, EC 2.6.1.9). Catalysed by histidinol-phosphate aminotransferase: hisC (AI2BBH_03590).
8. L-Histidinol phosphate <=> L-Histidinol. L-Histidinol phosphate + H2O <=> L-Histidinol + Orthophosphate (R03013, EC 3.1.3.15). Catalysed by imidazoleglycerol-phosphate dehydratase / histidinol-phosphatase: hisB; histidinol-phosphatase (PHP family): AI2BBH_21320.
9. L-Histidinol <=> L-Histidinal. L-Histidinol + NAD+ <=> L-Histidinal + NADH + H+ (R03012, EC 1.1.1.23). Catalysed by histidinol dehydrogenase: hisD (AI2BBH_03580).
10. L-Histidinal <=> L-Histidine. L-Histidinal + H2O + NAD+ <=> L-Histidine + NADH + H+ (R01163, EC 1.1.1.23). Catalysed by histidinol dehydrogenase: hisD.

Lysine biosynthesis, DAP aminotransferase pathway, aspartate => lysine (module M00527, complete in this genome):
1. L-Aspartate <=> 4-Phospho-L-aspartate. ATP + L-Aspartate <=> ADP + 4-Phospho-L-aspartate (R00480, EC 2.7.2.4). Catalysed by aspartate kinase: lysC (AI2BBH_09830), AI2BBH_11490, AI2BBH_21210; bifunctional aspartokinase / homoserine dehydrogenase 1: thrA (AI2BBH_20490).
2. 4-Phospho-L-aspartate <=> L-Aspartate 4-semialdehyde. L-Aspartate 4-semialdehyde + Orthophosphate + NADP+ <=> 4-Phospho-L-aspartate + NADPH + H+ (R02291, EC 1.2.1.11). Catalysed by aspartate-semialdehyde dehydrogenase: asd (AI2BBH_09170).
3. L-Aspartate 4-semialdehyde <=> (2S,4S)-4-Hydroxy-2,3,4,5-tetrahydrodipicolinate. L-Aspartate 4-semialdehyde + Pyruvate <=> (2S,4S)-4-Hydroxy-2,3,4,5-tetrahydrodipicolinate + H2O (R10147, EC 4.3.3.7). Catalysed by 4-hydroxy-tetrahydrodipicolinate synthase: dapA (AI2BBH_20890).
4. (2S,4S)-4-Hydroxy-2,3,4,5-tetrahydrodipicolinate <=> 2,3,4,5-Tetrahydrodipicolinate. 2,3,4,5-Tetrahydrodipicolinate + NAD+ + H2O <=> (2S,4S)-4-Hydroxy-2,3,4,5-tetrahydrodipicolinate + NADH + H+ (R04198, EC 1.17.1.8). Catalysed by 4-hydroxy-tetrahydrodipicolinate reductase: AI2BBH_23890. Alternatively: 2,3,4,5-Tetrahydrodipicolinate + NADP+ + H2O <=> (2S,4S)-4-Hydroxy-2,3,4,5-tetrahydrodipicolinate + NADPH + H+ (R04199, EC 1.17.1.8). Catalysed by 4-hydroxy-tetrahydrodipicolinate reductase: AI2BBH_23890.
5. 2,3,4,5-Tetrahydrodipicolinate <=> LL-2,6-Diaminoheptanedioate. LL-2,6-Diaminoheptanedioate + 2-Oxoglutarate <=> 2,3,4,5-Tetrahydrodipicolinate + L-Glutamate + H2O (R07613, EC 2.6.1.83). Catalysed by LL-diaminopimelate aminotransferase: AI2BBH_16100.
6. LL-2,6-Diaminoheptanedioate <=> meso-2,6-Diaminoheptanedioate (R02735, EC 5.1.1.7). Catalysed by diaminopimelate epimerase: dapF (AI2BBH_11030).
7. meso-2,6-Diaminoheptanedioate <=> L-Lysine. meso-2,6-Diaminoheptanedioate <=> L-Lysine + CO2 (R00451, EC 4.1.1.20). Catalysed by diaminopimelate decarboxylase: lysA (AI2BBH_21200).

Tryptophan biosynthesis, chorismate => tryptophan (module M00023, complete in this genome):
1. Chorismate <=> Anthranilate. Chorismate + Ammonia <=> Anthranilate + Pyruvate + H2O (R00985, EC 4.1.3.27). Catalysed by anthranilate synthase component I: AI2BBH_19740; anthranilate synthase component II: AI2BBH_19730. Alternatively: Chorismate + L-Glutamine <=> Anthranilate + Pyruvate + L-Glutamate (R00986, EC 4.1.3.27). Catalysed by anthranilate synthase component I: AI2BBH_19740; anthranilate synthase component II: AI2BBH_19730.
2. Anthranilate <=> N-(5-Phospho-D-ribosyl)anthranilate. N-(5-Phospho-D-ribosyl)anthranilate + Diphosphate <=> Anthranilate + 5-Phospho-alpha-D-ribose 1-diphosphate (R01073, EC 2.4.2.18). Catalysed by anthranilate phosphoribosyltransferase: trpD (AI2BBH_19720).
3. N-(5-Phospho-D-ribosyl)anthranilate <=> 1-(2-Carboxyphenylamino)-1-deoxy-D-ribulose 5-phosphate (R03509, EC 5.3.1.24). Catalysed by phosphoribosylanthranilate isomerase: trpF (AI2BBH_19700).
4. 1-(2-Carboxyphenylamino)-1-deoxy-D-ribulose 5-phosphate <=> Indoleglycerol phosphate. 1-(2-Carboxyphenylamino)-1-deoxy-D-ribulose 5-phosphate <=> Indoleglycerol phosphate + CO2 + H2O (R03508, EC 4.1.1.48). Catalysed by indole-3-glycerol phosphate synthase: trpC (AI2BBH_19710).
5. Indoleglycerol phosphate <=> L-Tryptophan. L-Serine + Indoleglycerol phosphate <=> L-Tryptophan + D-Glyceraldehyde 3-phosphate + H2O (R02722, EC 4.2.1.20). Catalysed by tryptophan synthase alpha chain: trpA (AI2BBH_19690); tryptophan synthase beta chain: trpB (AI2BBH_19750); tryptophan synthase beta chain: AI2BBH_05740.

Threonine biosynthesis, aspartate => homoserine => threonine (module M00018, complete in this genome):
1. L-Aspartate <=> 4-Phospho-L-aspartate. Reaction R00480 (lysC, AI2BBH_11490, AI2BBH_21210, thrA), as in step 1 of module M00527.
2. 4-Phospho-L-aspartate <=> L-Aspartate 4-semialdehyde. Reaction R02291 (asd), as in step 2 of module M00527.
3. L-Aspartate 4-semialdehyde <=> L-Homoserine. L-Homoserine + NAD+ <=> L-Aspartate 4-semialdehyde + NADH + H+ (R01773, EC 1.1.1.3). Catalysed by bifunctional aspartokinase / homoserine dehydrogenase 1: thrA. Alternatively: L-Homoserine + NADP+ <=> L-Aspartate 4-semialdehyde + NADPH + H+ (R01775, EC 1.1.1.3). Catalysed by bifunctional aspartokinase / homoserine dehydrogenase 1: thrA.
4. L-Homoserine <=> O-Phospho-L-homoserine. ATP + L-Homoserine <=> ADP + O-Phospho-L-homoserine (R01771, EC 2.7.1.39). Catalysed by homoserine kinase: thrB (AI2BBH_02760).
5. O-Phospho-L-homoserine <=> L-Threonine. O-Phospho-L-homoserine + H2O <=> L-Threonine + Orthophosphate (R01466, EC 4.2.3.1). Catalysed by threonine synthase: AI2BBH_02770.

Leucine biosynthesis, 2-oxoisovalerate => 2-oxoisocaproate (module M00432, complete in this genome):
1. 3-Methyl-2-oxobutanoic acid + Acetyl-CoA <=> alpha-Isopropylmalate. alpha-Isopropylmalate + CoA <=> Acetyl-CoA + 3-Methyl-2-oxobutanoic acid + H2O (R01213, EC 2.3.3.13). Catalysed by 2-isopropylmalate synthase: leuA (AI2BBH_00490).
2. alpha-Isopropylmalate <=> (2R,3S)-3-Isopropylmalate. alpha-Isopropylmalate <=> 2-Isopropylmaleate + H2O (R03968, EC 4.2.1.33). Catalysed by 3-isopropylmalate/(R)-2-methylmalate dehydratase large subunit: leuC (AI2BBH_00480); 3-isopropylmalate/(R)-2-methylmalate dehydratase small subunit: AI2BBH_00470. Then: (2R,3S)-3-Isopropylmalate <=> 2-Isopropylmaleate + H2O (R04001, EC 4.2.1.33). Catalysed by 3-isopropylmalate/(R)-2-methylmalate dehydratase large subunit: leuC; 3-isopropylmalate/(R)-2-methylmalate dehydratase small subunit: AI2BBH_00470.
3. (2R,3S)-3-Isopropylmalate => 4-Methyl-2-oxopentanoate. (2R,3S)-3-Isopropylmalate + NAD+ <=> (2S)-2-Isopropyl-3-oxosuccinate + NADH + H+ (R04426, EC 1.1.1.85). Catalysed by 3-isopropylmalate dehydrogenase: leuB (AI2BBH_16350). Then: 4-Methyl-2-oxopentanoate + CO2 <=> (2S)-2-Isopropyl-3-oxosuccinate (R01652). Non-enzymatic.

dTDP-L-Rha biosynthesis, Glc-1P => dTDP-L-Rha (module M00793, complete in this genome):
1. D-Glucose 1-phosphate <=> dTDP-glucose. dTTP + D-Glucose 1-phosphate <=> Diphosphate + dTDP-glucose (R02328, EC 2.7.7.24). Catalysed by glucose-1-phosphate thymidylyltransferase: AI2BBH_01560, AI2BBH_07980, AI2BBH_P120.
2. dTDP-glucose <=> dTDP-4-oxo-6-deoxy-D-glucose. dTDP-glucose <=> dTDP-4-oxo-6-deoxy-D-glucose + H2O (R06513, EC 4.2.1.46). Catalysed by dTDP-glucose 4,6-dehydratase: AI2BBH_01590, AI2BBH_07950, AI2BBH_P090.
3. dTDP-4-oxo-6-deoxy-D-glucose <=> dTDP-4-dehydro-beta-L-rhamnose (R06514, EC 5.1.3.13). Catalysed by dTDP-4-dehydrorhamnose 3,5-epimerase: AI2BBH_01570, AI2BBH_07970, AI2BBH_P110.
4. dTDP-4-dehydro-beta-L-rhamnose <=> dTDP-L-rhamnose. dTDP-L-rhamnose + NADP+ <=> dTDP-4-dehydro-beta-L-rhamnose + NADPH + H+ (R02777, EC 1.1.1.133). Catalysed by dTDP-4-dehydrorhamnose reductase: AI2BBH_01580, AI2BBH_07960.

Cysteine biosynthesis, serine => cysteine (module M00021, complete in this genome):
1. L-Serine <=> O-Acetyl-L-serine. L-Serine + Acetyl-CoA <=> O-Acetyl-L-serine + CoA (R00586, EC 2.3.1.30). Catalysed by serine O-acetyltransferase: AI2BBH_11250.
2. O-Acetyl-L-serine + Hydrogen sulfide <=> L-Cysteine. O-Acetyl-L-serine + Hydrogen sulfide <=> L-Cysteine + Acetate (R00897, EC 2.5.1.47). Catalysed by cysteine synthase: AI2BBH_11220.

C5 isoprenoid biosynthesis, non-mevalonate pathway (module M00096, partly present):
1. D-Glyceraldehyde 3-phosphate + Pyruvate <=> 1-Deoxy-D-xylulose 5-phosphate. Pyruvate + D-Glyceraldehyde 3-phosphate <=> 1-Deoxy-D-xylulose 5-phosphate + CO2 (R05636, EC 2.2.1.7). Catalysed by 1-deoxy-D-xylulose-5-phosphate synthase: dxs_1 (AI2BBH_11760), dxs_2 (AI2BBH_20500).
2. 1-Deoxy-D-xylulose 5-phosphate <=> 2-C-Methyl-D-erythritol 4-phosphate. 2-C-Methyl-D-erythritol 4-phosphate + NADP+ <=> 1-Deoxy-D-xylulose 5-phosphate + NADPH + H+ (R05688, EC 1.1.1.267). Catalysed by 1-deoxy-D-xylulose-5-phosphate reductoisomerase: dxr (AI2BBH_10840).
3. 2-C-Methyl-D-erythritol 4-phosphate <=> 4-(Cytidine 5'-diphospho)-2-C-methyl-D-erythritol. Reaction R05633. No gene is listed for this step.
4. 4-(Cytidine 5'-diphospho)-2-C-methyl-D-erythritol <=> 2-Phospho-4-(cytidine 5'-diphospho)-2-C-methyl-D-erythritol. 4-(Cytidine 5'-diphospho)-2-C-methyl-D-erythritol + ATP <=> 2-Phospho-4-(cytidine 5'-diphospho)-2-C-methyl-D-erythritol + ADP (R05634, EC 2.7.1.148). Catalysed by 4-diphosphocytidyl-2-C-methyl-D-erythritol kinase: ispE (AI2BBH_20070).
5. 2-Phospho-4-(cytidine 5'-diphospho)-2-C-methyl-D-erythritol <=> 2-C-Methyl-D-erythritol 2,4-cyclodiphosphate. 2-Phospho-4-(cytidine 5'-diphospho)-2-C-methyl-D-erythritol <=> 2-C-Methyl-D-erythritol 2,4-cyclodiphosphate + CMP (R05637, EC 4.6.1.12). Catalysed by 2-C-methyl-D-erythritol 2,4-cyclodiphosphate synthase: ispF (AI2BBH_00860).
6. 2-C-Methyl-D-erythritol 2,4-cyclodiphosphate <=> 1-Hydroxy-2-methyl-2-butenyl 4-diphosphate. 2-C-Methyl-D-erythritol 2,4-cyclodiphosphate + 2 Reduced ferredoxin <=> 1-Hydroxy-2-methyl-2-butenyl 4-diphosphate + H2O + 2 Oxidized ferredoxin (R08689, EC 1.17.7.1). Catalysed by (E)-4-hydroxy-3-methylbut-2-enyl-diphosphate synthase: AI2BBH_06250. Alternatively: 1-Hydroxy-2-methyl-2-butenyl 4-diphosphate + H2O + Oxidized flavodoxin <=> 2-C-Methyl-D-erythritol 2,4-cyclodiphosphate + Reduced flavodoxin (R10859, EC 1.17.7.3). Catalysed by (E)-4-hydroxy-3-methylbut-2-enyl-diphosphate synthase: AI2BBH_06250.
7. 1-Hydroxy-2-methyl-2-butenyl 4-diphosphate <=> Isopentenyl diphosphate. 1-Hydroxy-2-methyl-2-butenyl 4-diphosphate + 2 Reduced ferredoxin + 2 H+ <=> Isopentenyl diphosphate + 2 Oxidized ferredoxin + H2O (R05884, EC 1.17.7.4). Catalysed by 4-hydroxy-3-methylbut-2-en-1-yl diphosphate reductase: ispH (AI2BBH_11890).
8. Isopentenyl diphosphate <=> Dimethylallyl diphosphate. Reaction R01123. No gene is listed for this step.

Riboflavin biosynthesis, plants and bacteria, GTP => riboflavin/FMN/FAD (module M00125, partly present):
1. GTP <=> 2,5-Diamino-6-(5-phospho-D-ribosylamino)pyrimidin-4(3H)-one. GTP + 4 H2O <=> Formate + 2,5-Diamino-6-(5-phospho-D-ribosylamino)pyrimidin-4(3H)-one + 2 Orthophosphate (R00425, EC 3.5.4.25). Catalysed by 3,4-dihydroxy 2-butanone 4-phosphate synthase / GTP cyclohydrolase II: ribBA (AI2BBH_23630).
2. 2,5-Diamino-6-(5-phospho-D-ribosylamino)pyrimidin-4(3H)-one <=> 5-Amino-6-(5'-phosphoribosylamino)uracil. Reaction R03459. No gene is listed for this step.
3. 5-Amino-6-(5'-phosphoribosylamino)uracil <=> 5-Amino-6-(5'-phospho-D-ribitylamino)uracil. Reaction R03458. No gene is listed for this step.
4. 5-Amino-6-(5'-phospho-D-ribitylamino)uracil <=> 5-Amino-6-(1-D-ribitylamino)uracil. Reaction R07280. No gene is listed for this step.
5. New starting compound: D-Ribulose 5-phosphate <=> L-3,4-Dihydroxybutan-2-one 4-phosphate. D-Ribulose 5-phosphate <=> L-3,4-Dihydroxybutan-2-one 4-phosphate + Formate (R07281, EC 4.1.99.12). Catalysed by 3,4-dihydroxy 2-butanone 4-phosphate synthase / GTP cyclohydrolase II: ribBA.
6. 5-Amino-6-(1-D-ribitylamino)uracil + L-3,4-Dihydroxybutan-2-one 4-phosphate <=> 6,7-Dimethyl-8-(D-ribityl)lumazine. 5-Amino-6-(1-D-ribitylamino)uracil + L-3,4-Dihydroxybutan-2-one 4-phosphate <=> 6,7-Dimethyl-8-(D-ribityl)lumazine + 2 H2O + Orthophosphate (R04457, EC 2.5.1.78). Catalysed by 6,7-dimethyl-8-ribityllumazine synthase: AI2BBH_02530.
7. 6,7-Dimethyl-8-(D-ribityl)lumazine <=> Riboflavin. 2 6,7-Dimethyl-8-(D-ribityl)lumazine <=> Riboflavin + 5-Amino-6-(1-D-ribitylamino)uracil (R00066, EC 2.5.1.9). Catalysed by riboflavin synthase: AI2BBH_09210.
8. Riboflavin <=> FMN. ATP + Riboflavin <=> ADP + FMN (R00549, EC 2.7.1.26). Catalysed by riboflavin kinase: AI2BBH_12630; riboflavin kinase / FMN adenylyltransferase: AI2BBH_00890.
9. FMN <=> FAD. ATP + FMN <=> Diphosphate + FAD (R00161, EC 2.7.7.2). Catalysed by riboflavin kinase / FMN adenylyltransferase: AI2BBH_00890.

Shikimate pathway, phosphoenolpyruvate + erythrose-4P => chorismate (module M00022, partly present):
1. Phosphoenolpyruvate + D-Erythrose 4-phosphate <=> 2-Dehydro-3-deoxy-D-arabino-heptonate 7-phosphate. Reaction R01826. No gene is listed for this step.
2. 2-Dehydro-3-deoxy-D-arabino-heptonate 7-phosphate <=> 3-Dehydroquinate. 2-Dehydro-3-deoxy-D-arabino-heptonate 7-phosphate <=> 3-Dehydroquinate + Orthophosphate (R03083, EC 4.2.3.4). Catalysed by 3-dehydroquinate synthase: aroB (AI2BBH_14990).
3. 3-Dehydroquinate <=> 3-Dehydroshikimate. 3-Dehydroquinate <=> 3-Dehydroshikimate + H2O (R03084, EC 4.2.1.10). Catalysed by 3-dehydroquinate dehydratase II: aroQ (AI2BBH_21730).
4. 3-Dehydroshikimate <=> Shikimate. Reaction R02413. No gene is listed for this step.
5. Shikimate <=> Shikimate 3-phosphate. ATP + Shikimate <=> ADP + Shikimate 3-phosphate (R02412, EC 2.7.1.71). Catalysed by shikimate kinase: aroK (AI2BBH_15230).
6. Shikimate 3-phosphate <=> 5-O-(1-Carboxyvinyl)-3-phosphoshikimate. Phosphoenolpyruvate + Shikimate 3-phosphate <=> Orthophosphate + 5-O-(1-Carboxyvinyl)-3-phosphoshikimate (R03460, EC 2.5.1.19). Catalysed by 3-phosphoshikimate 1-carboxyvinyltransferase: aroA (AI2BBH_19130).
7. 5-O-(1-Carboxyvinyl)-3-phosphoshikimate <=> Chorismate. 5-O-(1-Carboxyvinyl)-3-phosphoshikimate <=> Chorismate + Orthophosphate (R01714, EC 4.2.3.5). Catalysed by chorismate synthase: aroC (AI2BBH_19120).

Ornithine-ammonia cycle (module M00978, partly present):
1. Ammonia <=> L-Glutamine. ATP + L-Glutamate + Ammonia <=> ADP + Orthophosphate + L-Glutamine (R00253, EC 6.3.1.2). Catalysed by glutamine synthetase: glnA (AI2BBH_00230), AI2BBH_21030.
2. L-Glutamine <=> Carbamoyl phosphate. 2 ATP + L-Glutamine + HCO3- + H2O <=> 2 ADP + Orthophosphate + L-Glutamate + Carbamoyl phosphate (R00575, EC 6.3.5.5). Catalysed by carbamoyl-phosphate synthase large subunit: AI2BBH_03420, AI2BBH_23110; carbamoyl-phosphate synthase small subunit: carA (AI2BBH_03410).
3. Carbamoyl phosphate <=> L-Citrulline. Carbamoyl phosphate + L-Ornithine <=> Orthophosphate + L-Citrulline (R01398, EC 2.1.3.3). Catalysed by ornithine carbamoyltransferase: arcB (AI2BBH_20760).
4. L-Citrulline <=> N-(L-Arginino)succinate. ATP + L-Citrulline + L-Aspartate <=> AMP + Diphosphate + N-(L-Arginino)succinate (R01954, EC 6.3.4.5). Catalysed by argininosuccinate synthase: AI2BBH_16310.
5. N-(L-Arginino)succinate <=> L-Arginine. N-(L-Arginino)succinate <=> Fumarate + L-Arginine (R01086, EC 4.3.2.1). Catalysed by argininosuccinate lyase: argH (AI2BBH_16030).
6. L-Arginine <=> CO2 + Ammonia. Reaction R13308. No gene is listed for this step.

Glyoxylate cycle (module M00012, partly present):
1. Acetyl-CoA + Oxaloacetate <=> Citrate. Citrate + CoA <=> Acetyl-CoA + H2O + Oxaloacetate (R00351, EC 2.3.3.1). Catalysed by citrate synthase: AI2BBH_07040.
2. Citrate <=> cis-Aconitate. Citrate <=> cis-Aconitate + H2O (R01325, EC 4.2.1.3). Catalysed by aconitate hydratase: AI2BBH_05960.
3. cis-Aconitate <=> Isocitrate. Isocitrate <=> cis-Aconitate + H2O (R01900, EC 4.2.1.3). Catalysed by aconitate hydratase: AI2BBH_05960.
4. Isocitrate <=> Glyoxylate. Reaction R00479. No gene is listed for this step.
5. Acetyl-CoA + Glyoxylate => (S)-Malate. Reaction R00472 or R00473 then R10612. No gene is listed for this step.
6. (S)-Malate <=> Oxaloacetate. (S)-Malate + NAD+ <=> Oxaloacetate + NADH + H+ (R00342, EC 1.1.1.37). Catalysed by malate dehydrogenase: AI2BBH_07720, mdh (AI2BBH_14300).

Pantothenate biosynthesis, valine/L-aspartate => pantothenate (module M00119, partly present):
1. L-Valine <=> 3-Methyl-2-oxobutanoic acid. Reaction R01214 (AI2BBH_08170), as in step 5 of module M00019.
2. 3-Methyl-2-oxobutanoic acid <=> 2-Dehydropantoate. 5,10-Methylenetetrahydrofolate + 3-Methyl-2-oxobutanoic acid + H2O <=> Tetrahydrofolate + 2-Dehydropantoate (R01226, EC 2.1.2.11). Catalysed by 3-methyl-2-oxobutanoate hydroxymethyltransferase: panB (AI2BBH_19380).
3. 2-Dehydropantoate <=> (R)-Pantoate. Reaction R02472. No gene is listed for this step.
4. New starting compound: L-Aspartate <=> beta-Alanine. L-Aspartate <=> beta-Alanine + CO2 (R00489, EC 4.1.1.11, 4.1.1.15). Catalysed by aspartate 1-decarboxylase: panD (AI2BBH_07690); glutamate decarboxylase: AI2BBH_23050.
5. (R)-Pantoate + beta-Alanine <=> Pantothenate. ATP + (R)-Pantoate + beta-Alanine <=> AMP + Diphosphate + Pantothenate (R02473, EC 6.3.2.1). Catalysed by pantoate--beta-alanine ligase: panC (AI2BBH_07700).

Phenylalanine biosynthesis, chorismate => phenylpyruvate => phenylalanine (module M00024, partly present):
1. Chorismate <=> Prephenate (R01715, EC 5.4.99.5). Catalysed by chorismate mutase: AI2BBH_16120.
2. Prephenate <=> Phenylpyruvate. Prephenate <=> Phenylpyruvate + H2O + CO2 (R01373, EC 4.2.1.51). Catalysed by prephenate dehydratase: pheA (AI2BBH_16090).
3. Phenylpyruvate <=> L-Phenylalanine. L-Phenylalanine + 2-Oxoglutarate <=> Phenylpyruvate + L-Glutamate (R00694, EC 2.6.1.1, 2.6.1.9). Catalysed by aspartate aminotransferase: aspC2 (AI2BBH_09410); histidinol-phosphate aminotransferase: hisC.

C10-C20 isoprenoid biosynthesis, bacteria (module M00364, partly present):
1. Dimethylallyl diphosphate + Isopentenyl diphosphate <=> Geranyl diphosphate. Dimethylallyl diphosphate + Isopentenyl diphosphate <=> Diphosphate + Geranyl diphosphate (R01658, EC 2.5.1.1). Catalysed by geranylgeranyl diphosphate synthase, type II: AI2BBH_18370.
2. Geranyl diphosphate + Isopentenyl diphosphate <=> trans,trans-Farnesyl diphosphate. Geranyl diphosphate + Isopentenyl diphosphate <=> Diphosphate + trans,trans-Farnesyl diphosphate (R02003, EC 2.5.1.10). Catalysed by geranylgeranyl diphosphate synthase, type II: AI2BBH_18370.
3. trans,trans-Farnesyl diphosphate + Isopentenyl diphosphate <=> Geranylgeranyl diphosphate. trans,trans-Farnesyl diphosphate + Isopentenyl diphosphate <=> Diphosphate + Geranylgeranyl diphosphate (R02061, EC 2.5.1.29). Catalysed by geranylgeranyl diphosphate synthase, type II: AI2BBH_18370.

Further reactions:
- trans-Anhydromevalonate 5-phosphate <=> Isopentenyl phosphate. trans-Anhydromevalonate 5-phosphate <=> Isopentenyl phosphate + CO2 (R12895, EC 4.1.1.126). Catalysed by flavin prenyltransferase: ubiX (AI2BBH_09270).
- L-Glutamate <=> L-Glutamyl-tRNA(Glu). tRNA(Glu) + L-Glutamate + ATP <=> L-Glutamyl-tRNA(Glu) + Diphosphate + AMP (R05578, EC 6.1.1.17). Catalysed by glutamyl-tRNA synthetase: gltX (AI2BBH_17520).
- Hydroxymethylbilane <=> Uroporphyrinogen III. Hydroxymethylbilane <=> Uroporphyrinogen III + H2O (R03165, EC 4.2.1.75). Catalysed by uroporphyrinogen-III synthase: AI2BBH_11080.
- Uroporphyrinogen III <=> Coproporphyrinogen III. Uroporphyrinogen III <=> Coproporphyrinogen III + 4 CO2 (R03197, EC 4.1.1.37). Catalysed by uroporphyrinogen decarboxylase: AI2BBH_02620, AI2BBH_18560.
- 2-Phosphoglycolate <=> Glycolate. 2-Phosphoglycolate + H2O <=> Glycolate + Orthophosphate (R01334, EC 3.1.3.18). Catalysed by phosphoglycolate phosphatase: AI2BBH_22660.
- Hydrogen peroxide <=> Oxygen. 2 Hydrogen peroxide <=> Oxygen + 2 H2O (R00009, EC 1.11.1.6). Catalysed by catalase: katA (AI2BBH_14310).
- Glycine <=> L-Serine. 5,10-Methylenetetrahydrofolate + Glycine + H2O <=> Tetrahydrofolate + L-Serine (R00945, EC 2.1.2.1). Catalysed by glycine hydroxymethyltransferase: glyA (AI2BBH_21920).
- Hydroxypyruvate <=> D-Glycerate. D-Glycerate + NAD+ <=> Hydroxypyruvate + NADH + H+ (R01388, EC 1.1.1.29). Catalysed by glycerate dehydrogenase: AI2BBH_08890.
- Glycine <=> Ammonia. Glycine + Tetrahydrofolate + NAD+ <=> 5,10-Methylenetetrahydrofolate + Ammonia + CO2 + NADH + H+ (R01221, EC 1.4.1.27). Catalysed by glycine cleavage system P protein (glycine dehydrogenase): gcvP (AI2BBH_03100); dihydrolipoyl dehydrogenase: AI2BBH_15860; glycine cleavage system T protein (aminomethyltransferase): gcvT (AI2BBH_16690); glycine cleavage system H protein: gcvH (AI2BBH_14290).
- 1,4-Dihydroxy-2-naphthoate + all-trans-Polyprenyl diphosphate <=> Demethylmenaquinol. all-trans-Polyprenyl diphosphate + 1,4-Dihydroxy-2-naphthoate <=> Demethylmenaquinol + Diphosphate + CO2 (R10757, EC 2.5.1.74). Catalysed by 1,4-dihydroxy-2-naphthoate polyprenyltransferase: menA (AI2BBH_15650).
- Demethylmenaquinol <=> Menaquinol. Demethylmenaquinol + S-Adenosyl-L-methionine <=> Menaquinol + S-Adenosyl-L-homocysteine (R09736, EC 2.1.1.163). Catalysed by demethylmenaquinone methyltransferase / 2-methoxy-6-polyprenyl-1,4-benzoquinol methylase: menG (AI2BBH_15090).
- 4-Hydroxybenzoate + all-trans-Polyprenyl diphosphate <=> 4-Hydroxy-3-polyprenylbenzoate. all-trans-Polyprenyl diphosphate + 4-Hydroxybenzoate <=> 4-Hydroxy-3-polyprenylbenzoate + Diphosphate (R05000, EC 2.5.1.39). Catalysed by 4-hydroxybenzoate polyprenyltransferase: AI2BBH_21230.
- 4-Hydroxy-3-polyprenylbenzoate <=> 2-Polyprenylphenol. 2-Polyprenylphenol + CO2 <=> 4-Hydroxy-3-polyprenylbenzoate (R04985, EC 4.1.1.98). Catalysed by 4-hydroxy-3-polyprenylbenzoate decarboxylase: AI2BBH_10160; flavin prenyltransferase: ubiX.
- 2-Methoxy-6-all-trans-polyprenyl-1,4-benzoquinol <=> 5-Methoxy-2-methyl-3-(all-trans-polyprenyl)benzene-1,4-diol. S-Adenosyl-L-methionine + 2-Methoxy-6-all-trans-polyprenyl-1,4-benzoquinol <=> S-Adenosyl-L-homocysteine + 5-Methoxy-2-methyl-3-(all-trans-polyprenyl)benzene-1,4-diol (R09737, EC 2.1.1.201). Catalysed by demethylmenaquinone methyltransferase / 2-methoxy-6-polyprenyl-1,4-benzoquinol methylase: menG.
- D-Fructose 6-phosphate <=> D-Mannose 6-phosphate. D-Mannose 6-phosphate <=> D-Fructose 6-phosphate (R00772, EC 5.3.1.8). Catalysed by mannose-6-phosphate isomerase: AI2BBH_11290.
- D-Mannose 6-phosphate <=> D-Mannose 1-phosphate (R01818, EC 5.4.2.8). Catalysed by phosphomannomutase: AI2BBH_01050.
- D-Mannose 1-phosphate <=> GDP-mannose. GTP + D-Mannose 1-phosphate <=> Diphosphate + GDP-mannose (R00885, EC 2.7.7.13). Catalysed by mannose-1-phosphate guanylyltransferase: AI2BBH_02440.
- Anthraniloyl-CoA <=> 2-Methylquinolin-4-ol. Anthraniloyl-CoA + 2 Malonyl-CoA <=> 2-Methylquinolin-4-ol + 3 CO2 + 3 CoA (R12049, EC 2.3.1.-). Catalysed by acyl carrier protein: acpP (AI2BBH_08580).
- Indoleglycerol phosphate <=> Indole. Indoleglycerol phosphate <=> Indole + D-Glyceraldehyde 3-phosphate (R02340, EC 4.2.1.20). Catalysed by tryptophan synthase alpha chain: trpA; tryptophan synthase beta chain: trpB; tryptophan synthase beta chain: AI2BBH_05740.
- L-Methionine <=> S-Adenosyl-L-methionine. Orthophosphate + Diphosphate + S-Adenosyl-L-methionine <=> ATP + L-Methionine + H2O (R00177, EC 2.5.1.6). Catalysed by S-adenosylmethionine synthetase: metK (AI2BBH_11930).
- ADP-glucose <=> Amylose. ADP-glucose + Amylose <=> ADP + Amylose (R02421, EC 2.4.1.21). Catalysed by starch synthase: AI2BBH_14850.
- Amylose <=> Starch (R02110, EC 2.4.1.18). Catalysed by 1,4-alpha-glucan branching enzyme: glgB (AI2BBH_00580).
- L-Arogenate <=> L-Phenylalanine. L-Arogenate <=> L-Phenylalanine + H2O + CO2 (R00691, EC 4.2.1.51). Catalysed by prephenate dehydratase: pheA.
- trans,trans-Farnesyl diphosphate <=> di-trans,poly-cis-Undecaprenyl diphosphate. trans,trans-Farnesyl diphosphate + 8 Isopentenyl diphosphate <=> di-trans,poly-cis-Undecaprenyl diphosphate + 8 Diphosphate (R06447, EC 2.5.1.31). Catalysed by undecaprenyl diphosphate synthase: uppS (AI2BBH_19540).
- trans,trans-Farnesyl diphosphate <=> all-trans-Octaprenyl diphosphate. trans,trans-Farnesyl diphosphate + 5 Isopentenyl diphosphate <=> all-trans-Octaprenyl diphosphate + 5 Diphosphate (R09248, EC 2.5.1.90). Catalysed by octaprenyl-diphosphate synthase: AI2BBH_14780.
- Acyl-carrier protein + Malonyl-CoA <=> Malonyl-[acyl-carrier protein]. Malonyl-CoA + Acyl-carrier protein <=> CoA + Malonyl-[acyl-carrier protein] (R01626, EC 2.3.1.39). Catalysed by [acyl-carrier-protein] S-malonyltransferase: AI2BBH_15190.
- Acetyl-CoA <=> Malonyl-CoA. ATP + Acetyl-CoA + HCO3- <=> ADP + Orthophosphate + Malonyl-CoA (R00742, EC 6.4.1.2). Catalysed by acetyl-CoA carboxylase, biotin carboxylase subunit: AI2BBH_01460.
- Acetaldehyde <=> Acetate. Acetaldehyde + NAD+ + H2O <=> Acetate + NADH + H+ (R00710, EC 1.2.1.3). Catalysed by aldehyde dehydrogenase (NAD+): ywdH (AI2BBH_21020).
- cis-beta-D-Glucosyl-2-hydroxycinnamate <=> cis-2-Hydroxycinnamate. cis-beta-D-Glucosyl-2-hydroxycinnamate + H2O <=> cis-2-Hydroxycinnamate + D-Glucose (R04998, EC 3.2.1.21). Catalysed by beta-glucosidase: AI2BBH_04740, AI2BBH_16020.
- Malonyl-CoA <=> Dodecanoyl-[acyl-carrier protein]. Malonyl-CoA + Acetyl-CoA <=> Dodecanoyl-[acyl-carrier protein] (R11671). Catalysed by 3-oxoacyl-[acyl-carrier protein] reductase: AI2BBH_21900; enoyl-[acyl-carrier protein] reductase I: AI2BBH_03860; [acyl-carrier-protein] S-malonyltransferase: AI2BBH_15190.
